One subsystem of KBase model GCF_000759475.1, a genome-scale metabolic model of Pantoea rwandensis: 3 reactions and 2 genes.
The model file names no subsystems; reactions are grouped by the subsystem or pathway that their identifiers have in BiGG, VMH, KEGG or MetaCyc, so a group may be only a fragment of its pathway.

reaction | equation | compartment | EC | gene rule | PMID
GTP 7,8-8,9-dihydrolase | H2O + GTP -> Formate + H+ + 7,8-Dihydroneopterin 3'-triphosphate | cytosol | 3.5.4.16 | LH22_RS09100 | -
ATP:2,3-dihydroxybenzoate adenylyltransferase | ATP + 2,3-Dihydroxybenzoate <-> PPi + (2,3-Dihydroxybenzoyl)adenylate | cytosol | 2.7.7.58 | LH22_RS19295 | -
1,4-dihydroxy-2-naphthoate octaprenyltransferase | 1-4-Dihydroxy-2-naphthoate + Farnesylfarnesylgeraniol -> CO2 + PPi + 2-Demethylmenaquinol 8 | cytosol | 2.5.1.74 | - | -

Subsystem: superpathway of chorismate metabolism